Reactions with no subsystem in Escherichia coli str. K-12 substr. MG1655
Subsystem of model_irr (antoniofranky/COCOA.jl), a genome-scale metabolic model of Escherichia coli str. K-12 substr. MG1655. It holds 2 reactions.

reaction | equation | compartment | EC | gene rule | PMID
E. coli biomass objective function (iJO1366) - WT - with 53.95 GAM estimate | 0.000223 10-Formyltetrahydrofolate [cytosol] + 0.000223 2-Demethylmenaquinol 8 [cytosol] + 2.5e-05 [2Fe-2S] iron-sulfur cluster [cytosol] + 0.000248 [4Fe-4S] iron-sulfur cluster [cytosol] + 0.000223 5-Methyltetrahydrofolate [cytosol] + 0.000279 Acetyl-CoA [cytosol] + 0.000223 Adenosylcobalamin [cytosol] + 0.499149 L-Alanine [cytosol] + 0.000223 S-Adenosyl-L-methionine [cytosol] + 0.28742 L-Arginine [cytosol] + 0.234232 L-Asparagine [cytosol] + 0.234232 L-Aspartate [cytosol] + 54.12 ATP [cytosol] + 0.000116 bis-molybdopterin guanine dinucleotide [cytosol] + 2e-06 Biotin [cytosol] + 0.004952 Calcium [cytosol] + 0.000223 chorismate [cytosol] + 0.004952 Chloride [cytosol] + 0.002944 cardiolipin (tetrahexadecanoyl, n-C16:0) [periplasm] + 0.00229 cardiolipin (tetrahexadec-9-enoyl, n-C16:1) [periplasm] + 0.00118 cardiolipin (tetraoctadec-11-enoyl, n-C18:1) [periplasm] + 0.000168 CoA [cytosol] + 2.4e-05 Co2+ [cytosol] + 0.008151 core oligosaccharide lipid A [extracellular space] + 0.129799 CTP [cytosol] + 0.000674 Cu2+ [cytosol] + 0.088988 L-Cysteine [cytosol] + 0.024805 dATP [cytosol] + 0.025612 dCTP [cytosol] + 0.025612 dGTP [cytosol] + 0.024805 dTTP [cytosol] + 0.000223 Enterochelin [cytosol] + 0.000223 FAD [cytosol] + 0.006388 Fe2+ [cytosol] + 0.007428 Fe3+ [cytosol] + 0.255712 L-Glutamine [cytosol] + 0.255712 L-Glutamate [cytosol] + 0.595297 Glycine [cytosol] + 0.154187 Glycogen [cytosol] + 0.000223 Reduced glutathione [cytosol] + 0.209121 GTP [cytosol] + 48.7529 H2O [cytosol] + 0.000223 Heme O [cytosol] + 0.092056 L-Histidine [cytosol] + 0.282306 L-Isoleucine [cytosol] + 0.18569 potassium [cytosol] + 0.437778 L-Leucine [cytosol] + 3e-06 lipoate (protein bound) [cytosol] + 0.333448 L-Lysine [cytosol] + 3.1e-05 Malonyl-CoA [cytosol] + 0.149336 L-Methionine [cytosol] + 0.008253 magnesium [cytosol] + 0.000223 5,10-Methylenetetrahydrofolate [cytosol] + 0.000658 Mn2+ [cytosol] + 7e-06 Molybdate [cytosol] + 7e-06 molybdopterin cytosine dinucleotide [cytosol] + 7e-06 molybdopterin guanine dinucleotide [cytosol] + 0.000223 Menaquinol 8 [cytosol] + 0.001345 two linked disacharide tripeptide murein units (uncrosslinked, middle of chain) [periplasm] + 0.000605 two disacharide linked murein units, tripeptide crosslinked tetrapeptide (A2pm->D-ala) (middle of chain) [periplasm] + 0.005381 two linked disacharide tetrapeptide murein units (uncrosslinked, middle of chain) [periplasm] + 0.005448 two disacharide linked murein units, tetrapeptide corsslinked tetrapeptide (A2pm->D-ala) (middle of chain) [periplasm] + 0.000673 three disacharide linked murein units (tetrapeptide crosslinked tetrapeptide (A2pm->D-ala) & tetrapeptide corsslinked tetrapeptide (A2pm->D-ala)) (middle of chain) [periplasm] + 0.001787 NAD+ [cytosol] + 4.5e-05 NADH [cytosol] + 0.000112 NADP+ [cytosol] + 0.000335 NADPH [cytosol] + 0.012379 Ammonium [cytosol] + 0.000307 nickel [cytosol] + 0.012366 phosphatidylethanolamine (dihexadecanoyl, n-C16:0) [cytosol] + 0.031798 phosphatidylethanolamine (dihexadecanoyl, n-C16:0) [periplasm] + 0.009618 phosphatidylethanolamine (dihexadec-9enoyl, n-C16:1) [cytosol] + 0.024732 phosphatidylethanolamine (dihexadec-9enoyl, n-C16:1) [periplasm] + 0.004957 phosphatidylethanolamine (dioctadec-11-enoyl, n-C18:1) [cytosol] + 0.012747 phosphatidylethanolamine (dioctadec-11-enoyl, n-C18:1) [periplasm] + 0.005707 Phosphatidylglycerol (dihexadecanoyl, n-C16:0) [cytosol] + 0.004892 Phosphatidylglycerol (dihexadecanoyl, n-C16:0) [periplasm] + 0.004439 Phosphatidylglycerol (dihexadec-9-enoyl, n-C16:1) [cytosol] + 0.003805 Phosphatidylglycerol (dihexadec-9-enoyl, n-C16:1) [periplasm] + 0.002288 Phosphatidylglycerol (dioctadec-11-enoyl, n-C18:1) [cytosol] + 0.001961 Phosphatidylglycerol (dioctadec-11-enoyl, n-C18:1) [periplasm] + 0.180021 L-Phenylalanine [cytosol] + 0.000223 Protoheme [cytosol] + 0.214798 L-Proline [cytosol] + 0.03327 Putrescine [cytosol] + 0.000223 Pyridoxal 5'-phosphate [cytosol] + 0.000223 Ubiquinol-8 [cytosol] + 0.000223 Riboflavin [cytosol] + 0.209684 L-Serine [cytosol] + 0.000223 Siroheme [cytosol] + 0.004126 Sulfate [cytosol] + 0.006744 Spermidine [cytosol] + 9.8e-05 Succinyl-CoA [cytosol] + 0.000223 5,6,7,8-Tetrahydrofolate [cytosol] + 0.000223 Thiamine diphosphate [cytosol] + 0.246506 L-Threonine [cytosol] + 0.055234 L-Tryptophan [cytosol] + 0.133993 L-Tyrosine [cytosol] + 5.5e-05 Undecaprenyl diphosphate [cytosol] + 0.140101 UTP [cytosol] + 0.411184 L-Valine [cytosol] + 0.000324 Zinc [cytosol] -> 53.95 ADP [cytosol] + 53.95 H+ [cytosol] + 53.9459 Phosphate [cytosol] + 0.749831 Diphosphate [cytosol] | several | - | - | -
E. coli biomass objective function (iJO1366) - core - with 53.95 GAM estimate | 0.000223 10-Formyltetrahydrofolate [cytosol] + 2.6e-05 [2Fe-2S] iron-sulfur cluster [cytosol] + 0.000223 2-Octaprenyl-6-hydroxyphenol [cytosol] + 0.00026 [4Fe-4S] iron-sulfur cluster [cytosol] + 0.513689 L-Alanine [cytosol] + 0.000223 S-Adenosyl-L-methionine [cytosol] + 0.295792 L-Arginine [cytosol] + 0.241055 L-Asparagine [cytosol] + 0.241055 L-Aspartate [cytosol] + 54.1248 ATP [cytosol] + 0.000122 bis-molybdopterin guanine dinucleotide [cytosol] + 2e-06 Biotin [cytosol] + 0.005205 Calcium [cytosol] + 0.005205 Chloride [cytosol] + 0.000576 CoA [cytosol] + 2.5e-05 Co2+ [cytosol] + 0.133508 CTP [cytosol] + 0.000709 Cu2+ [cytosol] + 0.09158 L-Cysteine [cytosol] + 0.026166 dATP [cytosol] + 0.027017 dCTP [cytosol] + 0.027017 dGTP [cytosol] + 0.026166 dTTP [cytosol] + 0.000223 FAD [cytosol] + 0.006715 Fe2+ [cytosol] + 0.007808 Fe3+ [cytosol] + 0.26316 L-Glutamine [cytosol] + 0.26316 L-Glutamate [cytosol] + 0.612638 Glycine [cytosol] + 0.215096 GTP [cytosol] + 48.6015 H2O [cytosol] + 0.094738 L-Histidine [cytosol] + 0.290529 L-Isoleucine [cytosol] + 0.195193 potassium [cytosol] + 0.019456 KDO(2)-lipid IV(A) [extracellular space] + 0.450531 L-Leucine [cytosol] + 0.343161 L-Lysine [cytosol] + 0.153686 L-Methionine [cytosol] + 0.008675 magnesium [cytosol] + 0.000223 5,10-Methylenetetrahydrofolate [cytosol] + 0.000691 Mn2+ [cytosol] + 7e-06 Molybdate [cytosol] + 0.013894 two disacharide linked murein units, pentapeptide crosslinked tetrapeptide (A2pm->D-ala) (middle of chain) [periplasm] + 0.001831 NAD+ [cytosol] + 0.000447 NADP+ [cytosol] + 0.013013 Ammonium [cytosol] + 0.000323 nickel [cytosol] + 0.017868 phosphatidylethanolamine (dihexadecanoyl, n-C16:0) [cytosol] + 0.045946 phosphatidylethanolamine (dihexadecanoyl, n-C16:0) [periplasm] + 0.054154 phosphatidylethanolamine (dihexadec-9enoyl, n-C16:1) [cytosol] + 0.02106 phosphatidylethanolamine (dihexadec-9enoyl, n-C16:1) [periplasm] + 0.185265 L-Phenylalanine [cytosol] + 0.000223 Protoheme [cytosol] + 0.221055 L-Proline [cytosol] + 0.000223 Pyridoxal 5'-phosphate [cytosol] + 0.000223 Riboflavin [cytosol] + 0.215792 L-Serine [cytosol] + 0.000223 Siroheme [cytosol] + 0.004338 Sulfate [cytosol] + 0.000223 5,6,7,8-Tetrahydrofolate [cytosol] + 0.000223 Thiamine diphosphate [cytosol] + 0.253687 L-Threonine [cytosol] + 0.056843 L-Tryptophan [cytosol] + 0.137896 L-Tyrosine [cytosol] + 5.5e-05 Undecaprenyl diphosphate [cytosol] + 0.144104 UTP [cytosol] + 0.423162 L-Valine [cytosol] + 0.000341 Zinc [cytosol] -> 53.95 ADP [cytosol] + 53.95 H+ [cytosol] + 53.9457 Phosphate [cytosol] + 0.773903 Diphosphate [cytosol] | several | - | - | -